Vitamin B2 metabolism in Klebsiella pneumoniae subsp pneumoniae KPNIH4
Subsystem of AGORA2 Klebsiella pneumoniae subsp pneumoniae KPNIH4, a genome-scale metabolic model of Klebsiella pneumoniae subsp pneumoniae KPNIH4, version 2.01. It holds 16 reactions and 23 genes.
Reactions are grouped by the subsystem they have in other AGORA2 strains.

1. 3,4-Dihydroxy-2-butanone-4-phosphate synthase, EC 4.1.99.12
   D-ribulose 5-phosphate(2-) -> 3,4-dihydroxy-2-butanone 4-phosphate + Formate + H+  (cytoplasm)
   Genes: 1087443.3."1640_6.peg or 1087443.3.3387_6".peg
   MetaNetX MNXR26412

2. riboflavin synthase, EC 2.5.1.9
   4-(1-D-Ribitylamino)-5-aminouracil + 3,4-dihydroxy-2-butanone 4-phosphate -> 6,7-Dimethyl-8-(1-D-ribityl)lumazine + 2 H2O + phosphate  (cytoplasm)
   Genes: 1087443.3.708_8.peg
   MetaNetX MNXR82301

3. riboflavin synthase, EC 2.5.1.9
   2 6,7-Dimethyl-8-(1-D-ribityl)lumazine -> 4-(1-D-Ribitylamino)-5-aminouracil + Riboflavin  (cytoplasm)
   Genes: 1087443.3.827_10.peg
   MetaNetX MNXR84099

4. CTP:riboflavin 5-phosphotransferase
   CTP + Riboflavin <-> CDP + FMN + H+  (cytoplasm)
   Genes: WP_002917950.1

5. Acid Phosphatase (FMN), EC 3.1.3.2
   FMN + H2O -> phosphate + Riboflavin  (cytoplasm)
   Genes: WP_004151530.1 or WP_002895889.1
   MetaNetX MNXR68280

6. Riboflavin Kinase, EC 2.7.1.26
   ATP + Riboflavin -> ADP + FMN + H+  (cytoplasm)
   Genes: 1087443.3.1879_17_19.peg
   KEGG R00549; MetaNetX MNXR103429

7. FMN Adenylyltransferase, EC 2.7.7.2
   ATP + FMN + H+ -> FAD + Diphosphate  (cytoplasm)
   Genes: 1087443.3.1879_17_19.peg
   Rhea 17240; KEGG R00161; MetaNetX MNXR95501

8. FMN reductase, EC 1.5.1.29
   FMN + H+ + NADH -> Reduced FMN + NAD+  (cytoplasm)
   Genes: KPNIH4_RS16470 or WP_002898812.1
   MetaNetX MNXR69003

9. diaminohydroxyphosphoribosylaminopryrimidine deaminase (25drapp), EC 3.5.4.26
   2,5-Diamino-6-(ribosylamino)-4-(3H)-pyrimidinone 5-phosphate + H2O + H+ -> 5-Amino-6-(5-phosphoribosylamino)uracil + Ammonium  (cytoplasm)
   Genes: 1087443.3.709_2_5.peg

10. 5-amino-6-(5-phosphoribosylamino)uracil reductase, EC 1.1.1.193
   5-Amino-6-(5-phosphoribosylamino)uracil + H+ + NADPH -> 5-Amino-6-(5-phosphoribitylamino)uracil + NADP+  (cytoplasm)
   Genes: 1087443.3.709_2_5.peg
   MetaNetX MNXR745

11. pyrimidine phosphatase, EC 3.1.3.-
   5-Amino-6-(5-phosphoribitylamino)uracil + H2O -> 4-(1-D-Ribitylamino)-5-aminouracil + phosphate  (cytoplasm)
   Genes: WP_002911505.1
   MetaNetX MNXR4352

12. Ferroxidase, EC 1.16.3.1
   4 Fe2+ + 4 H+ + O2 -> 4 Fe3+ + 2 H2O  (cytoplasm)
   Genes: KPNIH4_RS08580
   MetaNetX MNXR2250

13. GTP cyclohydrolase II, EC 3.5.4.25
   GTP + 3 H2O -> 2,5-Diamino-6-hydroxy-4-(5-phosphoribosylamino)-pyrimidine + Formate + 2 H+ + Diphosphate  (cytoplasm)
   Genes: 1087443.3.3387_6.peg
   MetaNetX MNXR2835

14. diaminohydroxyphosphoribosylaminopyrimidine deaminase, EC 3.5.4.26
   2,5-Diamino-6-hydroxy-4-(5-phosphoribosylamino)-pyrimidine + H2O + H+ -> 5-Amino-6-(5-phosphoribosylamino)uracil + Ammonium  (cytoplasm)
   Genes: ((KPNIH4_RS24130 or WP_004152032.1) and KPNIH4_RS24130) or KPNIH4_RS11635 or WP_002905525.1
   MetaNetX MNXR82287

15. GTP diphosphokinase, EC 2.7.6.5
   ATP + GTP -> AMP + Guanosine 3-diphosphate 5-triphosphate + H+  (cytoplasm)
   Genes: KPNIH4_RS26195 or KPNIH4_RS07795
   MetaNetX MNXR69192

16. 5-Nucleotidase (dTMP), EC 3.1.3.35, 3.1.3.5, 3.1.3.89
   H2O + NMN -> phosphate + N-Ribosylnicotinamide  (cytoplasm)
   Genes: KPNIH4_RS12225 or KPNIH4_RS24605 or KPNIH4_RS14805
   MetaNetX MNXR15016